Glycine, serine and threonine metabolism in Prevotella sp. CAG:924 (metagenomic species pangenome msp_0519)
Subsystem of Gut microbiome atlas model msp_0519, a genome-scale metabolic model of Prevotella sp. CAG:924 (metagenomic species pangenome msp_0519). It holds 21 reactions.
The model file names no subsystems; reactions are grouped by the subsystem or pathway that their identifiers have in BiGG, VMH, KEGG or MetaCyc, so a group may be only a fragment of its pathway.

- ATP + L-Aspartate + H+ ⇌ ADP + 4-Phospho-L-aspartate in the cytosol. ATP:L-aspartate 4-phosphotransferase (EC 2.7.2.4), no gene assigned.
- NADP + Phosphate + L-Aspartate4-semialdehyde ⇌ NADPH + 4-Phospho-L-aspartate in the cytosol. L-Aspartate-4-semialdehyde:NADP+ oxidoreductase (phosphorylating) (EC 1.2.1.11), no gene assigned.
- H2O + phosphoserine → Phosphate + L-Serine + H+ in the cytosol. L-O-Phosphoserine phosphohydrolase (EC 3.1.3.3), no gene assigned.
- L-Serine → NH3 + Pyruvate in the cytosol. L-serine ammonia-lyase (EC 4.2.1.13, 4.3.1.15, 4.3.1.17, 4.3.1.19), no gene assigned.
- Pyruvate + L-Serine ⇌ L-Alanine + Hydroxypyruvate in the cytosol. L-Serine:pyruvate aminotransferase (EC 2.6.1.51), no gene assigned.
- Glyoxalate + L-Serine ⇌ Glycine + Hydroxypyruvate in the cytosol. L-Serine:glyoxylate aminotransferase (EC 2.6.1.45), no gene assigned.
- Glycine + Acetaldehyde → L-Threonine in the cytosol. L-Threonine acetaldehyde-lyase (EC 4.1.2.5), no gene assigned.
- H2O + Glycine + 5-10-Methylenetetrahydrofolate ⇌ L-Serine + Tetrahydrofolate in the cytosol. 5,10-Methylenetetrahydrofolate:glycine hydroxymethyltransferase (EC 2.1.2.1), no gene assigned.
- L-Serine + Indoleglycerol phosphate → H2O + L-Tryptophan + Glyceraldehyde3-phosphate in the cytosol. L-Serine hydro-lyase (adding indoleglycerol-phosphate) (EC 4.2.1.20), no gene assigned.
- L-Serine + CDP-diacylglycerol → CMP + H+ + ps_BS in the cytosol. CDPdiacylglycerol:L-serine 3-O-phosphatidyltransferase (EC 2.7.8.8), no gene assigned.
- Tetrahydrofolate + S-Aminomethyldihydrolipoylprotein ⇌ NH3 + 5-10-Methylenetetrahydrofolate + Dihydrolipolprotein in the cytosol. S-aminomethyldihydrolipoylprotein:(6S)-tetrahydrofolate (EC 2.1.2.10), no gene assigned.
- NAD + Dihydrolipolprotein ⇌ NADH + H+ + Lipoylprotein in the cytosol. dihydrolipoylprotein:NAD+ oxidoreductase (EC 1.8.1.4), no gene assigned.
- Glycine + H+ + Lipoylprotein → CO2 + S-Aminomethyldihydrolipoylprotein in the cytosol. glycine:lipoylprotein oxidoreductase (decarboxylating and (EC 1.4.4.2), no gene assigned.
- H2O + O-Phospho-L-homoserine → Phosphate + H+ + L-Threonine in the cytosol. O-Phospho-L-homoserine phospho-lyase (adding water) (EC 4.2.3.1, 4.2.99.2), no gene assigned.
- NADH + H+ + L-Aspartate4-semialdehyde → NAD + L-Homoserine in the cytosol. L-Homoserine:NAD+ oxidoreductase (EC 1.1.1.3), no gene assigned.
- NADPH + H+ + L-Aspartate4-semialdehyde → NADP + L-Homoserine in the cytosol. L-Homoserine:NADP+ oxidoreductase (EC 1.1.1.3), no gene assigned.
- L-Allothreonine → Glycine + Acetaldehyde in the cytosol. L-Allothreonine acetaldehyde-lyase (EC 4.1.2.5), no gene assigned.
- NADH + H+ + 3-Phosphonooxypyruvate → NAD + 3-Phosphoglycerate in the cytosol. 3-Phospho-D-glycerate:NAD+ 2-oxidoreductase (EC 1.1.1.95), no gene assigned.
- 2-Oxoglutarate + phosphoserine ⇌ L-Glutamate + 3-Phosphonooxypyruvate in the cytosol. 3-Phosphoserine:2-oxoglutarate aminotransferase (EC 2.6.1.52), no gene assigned.
- L-Glutamate + L-Aspartate4-semialdehyde ⇌ 2-Oxoglutarate + L-2,4-Diaminobutyrate in the cytosol. L-2,4-diaminobutyrate:2-oxoglutarate 4-aminotransferase (EC 2.6.1.76), no gene assigned.
- H+ + L-2,4-Diaminobutyrate → CO2 + 1,3-Propanediamine in the cytosol. L-2,4-diaminobutanoate carboxy-lyase (EC 4.1.1.86), no gene assigned.